output_orthofinder_from_UTI89 (PaulineGHG/aucomana), a genome-scale metabolic model of an organism or community that the file does not name: subsystems with one or two reactions (part 1 of 5)

L-carnitine degradation III
1. NAD-dependent malic enzyme
   (S)-malate + NAD+ → pyruvate + CO2 + NADH  (cytosol)
   Genes: SF1746

L-malate degradation II
1. NAD-dependent malic enzyme
   (S)-malate + NAD+ → pyruvate + CO2 + NADH  (cytosol)
   Genes: SF1746

chitin degradation to ethanol
1. malate synthase G
   glyoxylate + acetyl-CoA + H2O → H+ + (S)-malate + CoA  (cytosol)
   Genes: SF3015
2. NAD-dependent malic enzyme
   (S)-malate + NAD+ → pyruvate + CO2 + NADH  (cytosol)
   Genes: SF1746

glycerol-3-phosphate shuttle
1. glycerol-3-phosphate dehydrogenase (NAD+)
   glycerone phosphate + NADH + H+ → sn-glycerol 3-phosphate + NAD+  (cytosol)
   Genes: SF3647
2. anaerobic glycerol-3-phosphate dehydrogenase
   an electron-transfer quinone + sn-glycerol 3-phosphate → an electron-transfer quinol + glycerone phosphate  (cytosol)
   Genes: (SF2325) or (SF2323) or (SF2324) or (SF3448)

phosphatidate biosynthesis (yeast)
1. glycerol-3-phosphate dehydrogenase (NAD+)
   glycerone phosphate + NADH + H+ → sn-glycerol 3-phosphate + NAD+  (cytosol)
   Genes: SF3647

photosynthesis light reactions
1. flavodoxin NADP+ reductase
   NADP+ + H+ + 2 a reduced ferredoxin [iron-sulfur] cluster ⇌ 2 an oxidized ferredoxin [iron-sulfur] cluster + NADPH  (extracellular)
   Genes: SF4002

NADPH to cytochrome c oxidase via plastocyanin
1. flavodoxin NADP+ reductase
   NADP+ + H+ + 2 a reduced ferredoxin [iron-sulfur] cluster ⇌ 2 an oxidized ferredoxin [iron-sulfur] cluster + NADPH  (extracellular)
   Genes: SF4002

formate oxidation to CO2
1. FocA formate FNT transporter
   formate + NAD+ ⇌ CO2 + NADH  (cytosol)
   Genes: (SF0975) or (SF3617) or (SF1750) or (SF1751) or (SF3969) or (SF1538) or (SF0899) or (SF3971) or (SF1749) or (SF3968)

oxalate degradation VI
1. FocA formate FNT transporter
   formate + NAD+ ⇌ CO2 + NADH  (cytosol)
   Genes: (SF0975) or (SF3617) or (SF1750) or (SF1751) or (SF3969) or (SF1538) or (SF0899) or (SF3971) or (SF1749) or (SF3968)

oxalate degradation III
1. FocA formate FNT transporter
   formate + NAD+ ⇌ CO2 + NADH  (cytosol)
   Genes: (SF0975) or (SF3617) or (SF1750) or (SF1751) or (SF3969) or (SF1538) or (SF0899) or (SF3971) or (SF1749) or (SF3968)

carbon tetrachloride degradation II
1. xanthine dehydrogenase iron-sulfur binding subunit
   carbon monoxide + H2O + 2 an oxidized ferredoxin [iron-sulfur] cluster ⇌ CO2 + 2 a reduced ferredoxin [iron-sulfur] cluster + 2 H+  (cytosol)
   Genes: (SF0828) or (SF2870)

hydrogen production VI
1. xanthine dehydrogenase iron-sulfur binding subunit
   carbon monoxide + H2O + 2 an oxidized ferredoxin [iron-sulfur] cluster ⇌ CO2 + 2 a reduced ferredoxin [iron-sulfur] cluster + 2 H+  (cytosol)
   Genes: (SF0828) or (SF2870)
2. electron transport protein HydN
   H2 + 2 an oxidized ferredoxin [iron-sulfur] cluster ⇌ 2 a reduced ferredoxin [iron-sulfur] cluster + 2 H+  (cytosol)
   Genes: (SF3044) or (SF3041) or (SF2736) or (SF0974) or (SF0973)

reductive acetyl coenzyme A pathway II (autotrophic methanogens)
1. xanthine dehydrogenase iron-sulfur binding subunit
   carbon monoxide + H2O + 2 an oxidized ferredoxin [iron-sulfur] cluster ⇌ CO2 + 2 a reduced ferredoxin [iron-sulfur] cluster + 2 H+  (cytosol)
   Genes: (SF0828) or (SF2870)
2. putative ferredoxin-like protein YdhY
   H2O + 2 an oxidized ferredoxin [iron-sulfur] cluster + a formylmethanofuran ⇌ 2 a reduced ferredoxin [iron-sulfur] cluster + a methanofuran + CO2 + H+  (cytosol)
   Genes: SF1702

L-valine degradation III (oxidative Stickland reaction)
1. branched-chain amino acid aminotransferase
   L-valine + 2-oxoglutarate ⇌ L-glutamate + 3-methyl-2-oxobutanoate  (cytosol)
   Genes: SF3845
2. ferredoxin-type protein: electron transfer
   3-methyl-2-oxobutanoate + CoA + 2 an oxidized ferredoxin [iron-sulfur] cluster ⇌ isobutanoyl-CoA + CO2 + 2 a reduced ferredoxin [iron-sulfur] cluster + H+  (cytosol)
   Genes: SF2292

tetrahydropteridine recycling
1. molybdopterin biosynthesis, protein B
   a 4a-hydroxytetrahydropteridine → a 6,7-dihydropteridine + H2O  (cytosol)
   Genes: SF0732
2. dihydropteridine reductase, ferrisiderophore reductase activity
   a 6,7-dihydropteridine + NAD(P)H + H+ → a 5,6,7,8-tetrahydropteridine + NAD(P)+  (cytosol)
   Genes: SF2599

nitrate reduction IV (dissimilatory)
1. cytochrome c-type protein TorY
   nitrate + 2 a reduced [NapC protein] + 2 H+ → H2O + 2 an oxidized [NapC protein] + nitrite  (extracellular)
   Genes: (SF2289) or (SF2291) or (SF1228) or (SF1230) or (SF2290) or (SF1229) or (SF1227) or (SF0997) or (SF1914) or (SF2288) or (SF2287) or (SF2286)
2. NrfA, cytochrome C552, subunit of nitrite reductase complex
   nitrite + 8 H+ + 6 a reduced c-type cytochrome → ammonium + 2 H2O + 6 an oxidized c-type cytochrome  (extracellular)
   Genes: SF4130

assimilatory sulfate reduction I
1. hypothetical protein YbdN
   3'-phosphoadenylyl-sulfate + a reduced thioredoxin → adenosine 3',5'-bisphosphate + an oxidized thioredoxin + sulfite + 2 H+  (cytosol)
   Genes: SF2778
2. sulfite reductase
   sulfite + 3 NADPH + 5 H+ → hydrogen sulfide + 3 H2O + 3 NADP+  (cytosol)
   Genes: (SF2780) or (SF2779)

ascorbate glutathione cycle
1. glutaredoxin 1
   dehydroascorbate + 2 glutathione → L-ascorbate + glutathione disulfide  (cytosol)
   Genes: SF0802

ascorbate recycling (cytosolic)
1. glutaredoxin 1
   dehydroascorbate + 2 glutathione → L-ascorbate + glutathione disulfide  (cytosol)
   Genes: SF0802

coenzyme B/coenzyme M regeneration I (methanophenazine-dependent)
1. putative electron transport protein YkgF
   CoB-CoM heterodisulfide + dihydromethanophenazine → coenzyme B + coenzyme M + methanophenazine  (cytosol)
   Genes: SF0259

fructose degradation
1. fructose-1-phosphate kinase
   ATP + β-D-fructofuranose 1-phosphate → H+ + ADP + β-D-fructose 1,6-bisphosphate  (cytosol)
   Genes: SF2253

phosphopantothenate biosynthesis III (archaebacteria)
1. 3-methyl-2-oxobutanoate hydroxymethyltransferase
   5,10-methylene-tetrahydromethanopterin + 3-methyl-2-oxobutanoate + H2O → 2-dehydropantoate + tetrahydromethanopterin  (cytosol)
   Genes: SF0131
2. 2-dehydropantoate reductase
   H+ + 2-dehydropantoate + NADPH → (R)-pantoate + NADP+  (cytosol)
   Genes: SF0362

2-oxobutanoate degradation II
1. ferredoxin-type protein: electron transfer
   2 an oxidized ferredoxin [iron-sulfur] cluster + CoA + 2-oxobutanoate ⇌ 2 a reduced ferredoxin [iron-sulfur] cluster + CO2 + H+ + propanoyl-CoA  (cytosol)
   Genes: SF2292

cyclopropane fatty acid (CFA) biosynthesis
1. cyclopropane fatty acyl phospholipid synthase
   S-adenosyl-L-methionine + a [phospholipid] cis-olefinic fatty acid → a [phospholipid] fatty acid containing cyclopropane + S-adenosyl-L-homocysteine + H+  (cytosol)
   Genes: SF1689

peptidoglycan biosynthesis III (mycobacteria)
1. UDP-N-acetylglucosamine--N-acetylmuramyl- (pentapeptide) pyrophosphoryl-undecaprenol N-acetylglucosamine transferase
   decaprenyl-diphospho-N-acetylmuramoyl-pentapeptide + UDP-N-acetyl-α-D-glucosamine → H+ + decaprenyl-pyrophosphoryl-(N-acetylglucosamine)-N-acetylmuramyl-(pentapeptide) + UDP  (cytosol)
   Genes: SF0087
2. penicillin-binding protein 1A
   2 ditrans,octacis-undecaprenyldiphospho-[(N-acetyl-β-D-glucosaminyl)-(1,4)-]-N-acetyl-α-D-muramoyl-L-alanyl-γ-D-glutamyl-meso-2,6-diaminopimeloyl-D-alanyl-D-alanine → di-trans,octa-cis-undecaprenyl diphosphate + ditrans,octacis-undecaprenyldiphospho-[(N-acetyl-β-D-glucosaminyl)-(1,4)-]-N-acetyl-α-D-muramoyl-L-alanyl-γ-D-glutamyl-meso-2,6-diaminopimeloyl-D-alanyl-D-alanine  (cytosol)
   Genes: (SF0081) or (SF3414)

heparan sulfate biosynthesis
1. hydrogenase-1 operon protein HyaF
   UDP-N-acetyl-α-D-glucosamine + a 3-O-[β-D-GlcA-(1→3)-α-D-GlcNAc-(1→4)-β-D-GlcA-(1→3)-β-D-Gal-(1→3)-β-D-Gal-(1→4)-β-D-Xyl]-L-seryl-[protein] → a 3-O-[α-D-GlcNAc-(1→4)-β-D-GlcA-(1→3)-α-D-GlcNAc-(1→4)-β-D-GlcA-(1→3)-β-D-Gal-(1→3)-β-D-Gal-(1→4)-β-D-Xyl]-L-seryl-[protein] + UDP + H+  (cytosol)
   Genes: SF0978

protein O-mannosylation I (yeast)
1. putative dolichyl-phosphate beta-D-mannosyltransferase yfbI
   GDP-α-D-mannose + a dolichyl phosphate → a dolichyl β-D-mannosyl phosphate + GDP  (cytosol)
   Genes: SF2336

protein N-glycosylation initial phase (eukaryotic)
1. putative dolichyl-phosphate beta-D-mannosyltransferase yfbI
   GDP-α-D-mannose + a dolichyl phosphate → a dolichyl β-D-mannosyl phosphate + GDP  (cytosol)
   Genes: SF2336

protein O-mannosylation II (mammals, core M1 and core M2)
1. putative dolichyl-phosphate beta-D-mannosyltransferase yfbI
   GDP-α-D-mannose + a dolichyl phosphate → a dolichyl β-D-mannosyl phosphate + GDP  (cytosol)
   Genes: SF2336

protein O-mannosylation III (mammals, core M3)
1. putative dolichyl-phosphate beta-D-mannosyltransferase yfbI
   GDP-α-D-mannose + a dolichyl phosphate → a dolichyl β-D-mannosyl phosphate + GDP  (cytosol)
   Genes: SF2336

streptomycin biosynthesis
1. putative glutamine-scyllo-inositol transaminase
   scyllo-inosose + L-glutamine ⇌ 1-amino-1-deoxy-scyllo-inositol + 2-oxoglutaramate  (cytosol)
   Genes: SF2332
2. phosphoglucomutase
   α-D-glucopyranose 1-phosphate ⇌ D-glucopyranose 6-phosphate  (cytosol)
   Genes: SF0605

L-selenocysteine biosynthesis II (archaea and eukaryotes)
1. selenophosphate synthase
   H2O + selenide + ATP → selenophosphate + phosphate + AMP  (cytosol)
   Genes: SF1459
2. seryl-tRNA synthetase
   a tRNAsec + L-serine + ATP → an L-seryl-[tRNAsec] + diphosphate + AMP  (cytosol)
   Genes: SF0852

quinate degradation I
1. 3-dehydroquinate dehydratase
   3-dehydroquinate ⇌ 3-dehydroshikimate + H2O  (cytosol)
   Genes: SF1723

quinate degradation II
1. 3-dehydroquinate dehydratase
   3-dehydroquinate ⇌ 3-dehydroshikimate + H2O  (cytosol)
   Genes: SF1723

gallate biosynthesis
1. 3-dehydroquinate dehydratase
   3-dehydroquinate ⇌ 3-dehydroshikimate + H2O  (cytosol)
   Genes: SF1723

3-dehydroquinate biosynthesis I
1. phospho-2-dehydro-3-deoxyheptonate aldolase, Trp-sensitive
   H2O + phosphoenolpyruvate + D-erythrose 4-phosphate ⇌ 3-deoxy-D-arabino-heptulosonate 7-phosphate + phosphate  (cytosol)
   Genes: (SF2661) or (SF0550)
2. 3-dehydroquinate synthase
   3-deoxy-D-arabino-heptulosonate 7-phosphate → 3-dehydroquinate + phosphate  (cytosol)
   Genes: SF3407

acyl carrier protein metabolism
1. acyl carrier protein phosphodiesterase
   all holo-acyl carrier proteins + H2O → 4'-phosphopantetheine + all apo-acyl carrier proteins + H+  (cytosol)
   Genes: SF1803
2. holo-[acyl-carrier protein] synthase
   all apo-acyl carrier proteins + CoA → adenosine 3',5'-bisphosphate + all holo-acyl carrier proteins + H+  (cytosol)
   Genes: (SF3493) or (SF2625)

protein N-glycosylation processing phase (plants and animals)
1. hypothetical protein YgjK precursor
   Glc3Man9GlcNAc2-[protein] + H2O → Glc2Man9GlcNAc2-[protein] + β-D-glucopyranose  (cytosol)
   Genes: SF3120

protein N-glycosylation processing phase (yeast)
1. hypothetical protein YgjK precursor
   Glc3Man9GlcNAc2-[protein] + H2O → Glc2Man9GlcNAc2-[protein] + β-D-glucopyranose  (cytosol)
   Genes: SF3120

chitin degradation I (archaea)
1. putative lipoprotein
   chitin + H2O → 2 a chitodextrin  (cytosol)
   Genes: SF1683
2. glucosamine-6-phosphate deaminase
   α-D-glucosamine 6-phosphate + H2O ⇌ β-D-fructofuranose 6-phosphate + ammonium  (cytosol)
   Genes: (SF0615) or (SF3739)

chitin degradation III (Serratia)
1. putative lipoprotein
   chitin + H2O → 2 a chitodextrin  (cytosol)
   Genes: SF1683
2. N,N'-diacetylchitobiose β-N-acetylglucosaminidase
   N,N'-diacetylchitobiose + H2O → 2 N-Acetyl-D-glucosamine  (cytosol)
   Genes: SF1111

cellulose and hemicellulose degradation (cellulolosome)
1. putative xylanase
   a (1→4)-β-D-xylan + H2O → a (1->4)-β-D-xylan oligosaccharide  (cytosol)
   Genes: SF3738

(1,4)-beta-D-xylan degradation
1. putative xylanase
   a (1→4)-β-D-xylan + H2O → a (1->4)-β-D-xylan oligosaccharide  (cytosol)
   Genes: SF3738

arsenate detoxification III (mycothiol)
1. cell division inhibitor, membrane ATPase MinD
   ATP [cytosol] + arsenous acid [cytosol] + H2O [cytosol] → ADP [cytosol] + arsenous acid [extracellular] + phosphate [cytosol] + H+ [cytosol]
   Genes: SF1162

arsenate detoxification II
1. cell division inhibitor, membrane ATPase MinD
   ATP [cytosol] + arsenous acid [cytosol] + H2O [cytosol] → ADP [cytosol] + arsenous acid [extracellular] + phosphate [cytosol] + H+ [cytosol]
   Genes: SF1162

roxarsone degradation I
1. cell division inhibitor, membrane ATPase MinD
   ATP [cytosol] + arsenous acid [cytosol] + H2O [cytosol] → ADP [cytosol] + arsenous acid [extracellular] + phosphate [cytosol] + H+ [cytosol]
   Genes: SF1162

2-methylcitrate cycle I
1. aconitate hydratase 2
   (2R,3S)-2-methylisocitrate ⇌ cis-2-methylaconitate + H2O  (cytosol)
   Genes: SF0115

2-methylcitrate cycle II
1. aconitate hydratase 2
   (2R,3S)-2-methylisocitrate ⇌ cis-2-methylaconitate + H2O  (cytosol)
   Genes: SF0115

drosopterin and aurodrosopterin biosynthesis
1. FolE subunit of GTP cyclohydrolase I
   GTP + H2O → H+ + formate + 7,8-dihydroneopterin 3'-triphosphate  (cytosol)
   Genes: (SF2238) or (SF2807)
2. putative 6-pyruvoyl tetrahydrobiopterin synthase
   7,8-dihydroneopterin 3'-triphosphate → (6R)-6-pyruvoyl-5,6,7,8-tetrahydropterin + triphosphate + H+  (cytosol)
   Genes: SF2781

erythro-tetrahydrobiopterin biosynthesis I
1. FolE subunit of GTP cyclohydrolase I
   GTP + H2O → H+ + formate + 7,8-dihydroneopterin 3'-triphosphate  (cytosol)
   Genes: (SF2238) or (SF2807)
2. putative 6-pyruvoyl tetrahydrobiopterin synthase
   7,8-dihydroneopterin 3'-triphosphate → (6R)-6-pyruvoyl-5,6,7,8-tetrahydropterin + triphosphate + H+  (cytosol)
   Genes: SF2781

threo-tetrahydrobiopterin biosynthesis
1. FolE subunit of GTP cyclohydrolase I
   GTP + H2O → H+ + formate + 7,8-dihydroneopterin 3'-triphosphate  (cytosol)
   Genes: (SF2238) or (SF2807)
2. putative 6-pyruvoyl tetrahydrobiopterin synthase
   7,8-dihydroneopterin 3'-triphosphate → (6R)-6-pyruvoyl-5,6,7,8-tetrahydropterin + triphosphate + H+  (cytosol)
   Genes: SF2781

trans-4-hydroxy-L-proline degradation I
1. 2-keto-3-deoxygluconate 6-phosphate aldolase
   (4R)-4-hydroxy-2-oxoglutarate ⇌ glyoxylate + pyruvate  (cytosol)
   Genes: SF1860

PWY-8254
1. 7-alpha-hydroxysteroid dehydrogenase
   cholate + NAD+ → H+ + NADH + 3α,12α-dihydroxy-7-oxo-5β-cholan-24-oate  (cytosol)
   Genes: SF1644
2. chenodeoxycholate dehydrogenase
   chenodeoxycholate + NAD+ → 7-oxolithocholate + NADH + H+  (cytosol)
   Genes: SF1644

8-amino-7-oxononanoate biosynthesis III
1. hypothetical protein
   H+ + L-alanine + pimeloyl-CoA → CO2 + CoA + (8S)-8-amino-7-oxononanoate  (cytosol)
   Genes: (SF3025) or (SF0726)

L-threonine degradation IV
1. low-specificity L-threonine aldolase
   L-threonine ⇌ glycine + acetaldehyde  (cytosol)
   Genes: SF0825
2. hypothetical protein
   acetaldehyde + CoA + NAD+ ⇌ acetyl-CoA + NADH + H+  (cytosol)
   Genes: SF1240

2-aminoethylphosphonate degradation I
1. hypothetical protein
   acetaldehyde + CoA + NAD+ ⇌ acetyl-CoA + NADH + H+  (cytosol)
   Genes: SF1240

sulfoacetaldehyde degradation IV
1. hypothetical protein
   acetaldehyde + CoA + NAD+ ⇌ acetyl-CoA + NADH + H+  (cytosol)
   Genes: SF1240

triethylamine degradation
1. hypothetical protein
   acetaldehyde + CoA + NAD+ ⇌ acetyl-CoA + NADH + H+  (cytosol)
   Genes: SF1240

2-hydroxypenta-2,4-dienoate degradation
1. hypothetical protein
   acetaldehyde + CoA + NAD+ ⇌ acetyl-CoA + NADH + H+  (cytosol)
   Genes: SF1240

ethanol degradation I
1. hypothetical protein
   ethanol + NAD+ ⇌ acetaldehyde + NADH + H+  (cytosol)
   Genes: (SF3627) or (SF1747)
2. hypothetical protein
   acetaldehyde + CoA + NAD+ ⇌ acetyl-CoA + NADH + H+  (cytosol)
   Genes: SF1240

2-deoxy-D-ribose degradation I
1. deoxyribose-phosphate aldolase
   2-deoxy-D-ribose 5-phosphate ⇌ acetaldehyde + D-glyceraldehyde 3-phosphate  (cytosol)
   Genes: SF4413
2. hypothetical protein
   acetaldehyde + CoA + NAD+ ⇌ acetyl-CoA + NADH + H+  (cytosol)
   Genes: SF1240

acetate and ATP formation from acetyl-CoA I
1. acetate kinase
   ATP + acetate ⇌ ADP + acetyl phosphate  (cytosol)
   Genes: (SF3155) or (SF2372)
2. phosphate acetyltransferase
   phosphate + acetyl-CoA ⇌ acetyl phosphate + CoA  (cytosol)
   Genes: SF2373

glycine degradation (Stickland reaction)
1. acetate kinase
   ATP + acetate ⇌ ADP + acetyl phosphate  (cytosol)
   Genes: (SF3155) or (SF2372)

gallate degradation III (anaerobic)
1. acetate kinase
   ATP + acetate ⇌ ADP + acetyl phosphate  (cytosol)
   Genes: (SF3155) or (SF2372)
2. phosphate acetyltransferase
   phosphate + acetyl-CoA ⇌ acetyl phosphate + CoA  (cytosol)
   Genes: SF2373

pyruvate fermentation to (R)-acetoin I
1. acetolactate synthase
   H+ + 2 pyruvate → (S)-2-acetolactate + CO2  (cytosol)
   Genes: (SF3791) or (SF3844) or (SF0072) or (SF0073) or (SF3790) or (SF3843)

pyruvate fermentation to (R)-acetoin II
1. acetolactate synthase
   H+ + 2 pyruvate → (S)-2-acetolactate + CO2  (cytosol)
   Genes: (SF3791) or (SF3844) or (SF0072) or (SF0073) or (SF3790) or (SF3843)

pyruvate fermentation to (S)-acetoin
1. acetolactate synthase
   H+ + 2 pyruvate → (S)-2-acetolactate + CO2  (cytosol)
   Genes: (SF3791) or (SF3844) or (SF0072) or (SF0073) or (SF3790) or (SF3843)
2. oxidoreductase UcpA
   diacetyl + NADH + H+ → (S)-acetoin + NAD+  (cytosol)
   Genes: SF2480

2-methylpropene degradation
1. acetyl-CoA acetyltransferase
   2 acetyl-CoA ⇌ CoA + acetoacetyl-CoA  (cytosol)
   Genes: (SF2854) or (SF3921) or (SF2420)
2. putative enzyme
   (S)-3-hydroxybutanoyl-CoA + NAD+ ⇌ acetoacetyl-CoA + NADH + H+  (cytosol)
   Genes: (SF2419) or (SF3922)

mevalonate pathway II (archaea)
1. acetyl-CoA acetyltransferase
   2 acetyl-CoA ⇌ CoA + acetoacetyl-CoA  (cytosol)
   Genes: (SF2854) or (SF3921) or (SF2420)
2. isopentenyl-diphosphate delta-isomerase
   isopentenyl diphosphate ⇌ prenyl diphosphate  (cytosol)
   Genes: SF2875

ethylmalonyl-CoA pathway
1. acetyl-CoA acetyltransferase
   2 acetyl-CoA ⇌ CoA + acetoacetyl-CoA  (cytosol)
   Genes: (SF2854) or (SF3921) or (SF2420)

(R)- and (S)-3-hydroxybutanoate biosynthesis (engineered)
1. acetyl-CoA acetyltransferase
   2 acetyl-CoA ⇌ CoA + acetoacetyl-CoA  (cytosol)
   Genes: (SF2854) or (SF3921) or (SF2420)
2. putative enzyme
   (S)-3-hydroxybutanoyl-CoA + NAD+ ⇌ acetoacetyl-CoA + NADH + H+  (cytosol)
   Genes: (SF2419) or (SF3922)

isopropanol biosynthesis (engineered)
1. putative electron transport protein YccM
   2 an oxidized ferredoxin [iron-sulfur] cluster + pyruvate + CoA ⇌ acetyl-CoA + CO2 + 2 a reduced ferredoxin [iron-sulfur] cluster + H+  (cytosol)
   Genes: SF0994
2. acetyl-CoA acetyltransferase
   2 acetyl-CoA ⇌ CoA + acetoacetyl-CoA  (cytosol)
   Genes: (SF2854) or (SF3921) or (SF2420)

isoprene biosynthesis II (engineered)
1. acetyl-CoA acetyltransferase
   2 acetyl-CoA ⇌ CoA + acetoacetyl-CoA  (cytosol)
   Genes: (SF2854) or (SF3921) or (SF2420)
2. isopentenyl-diphosphate delta-isomerase
   isopentenyl diphosphate ⇌ prenyl diphosphate  (cytosol)
   Genes: SF2875

acetyl-CoA fermentation to butanoate
1. acetyl-CoA acetyltransferase
   2 acetyl-CoA ⇌ CoA + acetoacetyl-CoA  (cytosol)
   Genes: (SF2854) or (SF3921) or (SF2420)

pyruvate fermentation to acetone
1. putative electron transport protein YccM
   2 an oxidized ferredoxin [iron-sulfur] cluster + pyruvate + CoA ⇌ acetyl-CoA + CO2 + 2 a reduced ferredoxin [iron-sulfur] cluster + H+  (cytosol)
   Genes: SF0994
2. acetyl-CoA acetyltransferase
   2 acetyl-CoA ⇌ CoA + acetoacetyl-CoA  (cytosol)
   Genes: (SF2854) or (SF3921) or (SF2420)

acetoacetate degradation (to acetyl CoA)
1. acetyl-CoA acetyltransferase
   2 acetyl-CoA ⇌ CoA + acetoacetyl-CoA  (cytosol)
   Genes: (SF2854) or (SF3921) or (SF2420)

mevalonate pathway III (archaea)
1. acetyl-CoA acetyltransferase
   2 acetyl-CoA ⇌ CoA + acetoacetyl-CoA  (cytosol)
   Genes: (SF2854) or (SF3921) or (SF2420)
2. isopentenyl-diphosphate delta-isomerase
   isopentenyl diphosphate ⇌ prenyl diphosphate  (cytosol)
   Genes: SF2875

mevalonate pathway IV (archaea)
1. acetyl-CoA acetyltransferase
   2 acetyl-CoA ⇌ CoA + acetoacetyl-CoA  (cytosol)
   Genes: (SF2854) or (SF3921) or (SF2420)
2. isopentenyl-diphosphate delta-isomerase
   isopentenyl diphosphate ⇌ prenyl diphosphate  (cytosol)
   Genes: SF2875

polyhydroxybutanoate biosynthesis
1. acetyl-CoA acetyltransferase
   2 acetyl-CoA ⇌ CoA + acetoacetyl-CoA  (cytosol)
   Genes: (SF2854) or (SF3921) or (SF2420)

2-deoxy-D-ribose degradation II
1. acetyl-CoA acetyltransferase
   2 acetyl-CoA ⇌ CoA + acetoacetyl-CoA  (cytosol)
   Genes: (SF2854) or (SF3921) or (SF2420)
2. glycerate kinase 2
   D-glycerate + ATP → H+ + 2-phospho-D-glycerate + ADP  (cytosol)
   Genes: SF3161

L-glutamate degradation V (via hydroxyglutarate)
1. acetyl-CoA acetyltransferase
   2 acetyl-CoA ⇌ CoA + acetoacetyl-CoA  (cytosol)
   Genes: (SF2854) or (SF3921) or (SF2420)
2. putative enzyme
   (S)-3-hydroxybutanoyl-CoA + NAD+ ⇌ acetoacetyl-CoA + NADH + H+  (cytosol)
   Genes: (SF2419) or (SF3922)

ketolysis
1. acetyl-CoA acetyltransferase
   2 acetyl-CoA ⇌ CoA + acetoacetyl-CoA  (cytosol)
   Genes: (SF2854) or (SF3921) or (SF2420)

pyruvate fermentation to butanol II (engineered)
1. acetyl-CoA acetyltransferase
   2 acetyl-CoA ⇌ CoA + acetoacetyl-CoA  (cytosol)
   Genes: (SF2854) or (SF3921) or (SF2420)
2. putative enzyme
   (S)-3-hydroxybutanoyl-CoA + NAD+ ⇌ acetoacetyl-CoA + NADH + H+  (cytosol)
   Genes: (SF2419) or (SF3922)

ketogenesis
1. acetyl-CoA acetyltransferase
   2 acetyl-CoA ⇌ CoA + acetoacetyl-CoA  (cytosol)
   Genes: (SF2854) or (SF3921) or (SF2420)

mevalonate pathway I
1. acetyl-CoA acetyltransferase
   2 acetyl-CoA ⇌ CoA + acetoacetyl-CoA  (cytosol)
   Genes: (SF2854) or (SF3921) or (SF2420)
2. isopentenyl-diphosphate delta-isomerase
   isopentenyl diphosphate ⇌ prenyl diphosphate  (cytosol)
   Genes: SF2875

methyl tert-butyl ether degradation
1. acetyl-CoA acetyltransferase
   2 acetyl-CoA ⇌ CoA + acetoacetyl-CoA  (cytosol)
   Genes: (SF2854) or (SF3921) or (SF2420)
2. putative enzyme
   (S)-3-hydroxybutanoyl-CoA + NAD+ ⇌ acetoacetyl-CoA + NADH + H+  (cytosol)
   Genes: (SF2419) or (SF3922)

jadomycin biosynthesis
1. acetyl-coenzyme A carboxylase carboxyl transferase subunit beta
   ATP + acetyl-CoA + hydrogencarbonate → ADP + phosphate + malonyl-CoA + H+  (cytosol)
   Genes: (SF2392) or (SF0175) or (SF3293) or (SF3294)

PWY66-429
1. acetyl-coenzyme A carboxylase carboxyl transferase subunit beta
   ATP + acetyl-CoA + hydrogencarbonate → ADP + phosphate + malonyl-CoA + H+  (cytosol)
   Genes: (SF2392) or (SF0175) or (SF3293) or (SF3294)
2. putative transacylase
   malonyl-CoA + a soluble [acyl-carrier protein] → CoA + a malonyl-[acp]  (cytosol)
   Genes: SF1096

fatty acid biosynthesis initiation (type I)
1. acetyl-coenzyme A carboxylase carboxyl transferase subunit beta
   ATP + acetyl-CoA + hydrogencarbonate → ADP + phosphate + malonyl-CoA + H+  (cytosol)
   Genes: (SF2392) or (SF0175) or (SF3293) or (SF3294)

phosphate acquisition
1. AphA, subunit of acid phosphatase/phosphotransferase
   H2O + a phosphate monoester → an alcohol + phosphate  (cytosol)
   Genes: (SF4149) or (SF2767) or (SF0982)

N-acetylneuraminate and N-acetylmannosamine degradation II
1. N-acetylneuraminate lyase (aldolase)
   N-acetylneuraminate ⇌ pyruvate + N-Acetyl-D-mannosamine  (cytosol)
   Genes: SF3261

N-acetylneuraminate and N-acetylmannosamine degradation I
1. N-acetylneuraminate lyase (aldolase)
   N-acetylneuraminate ⇌ pyruvate + N-Acetyl-D-mannosamine  (cytosol)
   Genes: SF3261
2. N-acetyl-D-mannosamine-6-phosphate epimerase
   N-acetyl-D-mannosamine 6-phosphate ⇌ N-acetyl-D-glucosamine 6-phosphate  (cytosol)
   Genes: SF3259

L-cysteine biosynthesis I
1. serine acetyltransferase
   L-serine + acetyl-CoA → O-acetyl-L-serine + CoA  (cytosol)
   Genes: SF3646
2. O-acetylserine sulfhydrolase A
   O-acetyl-L-serine + hydrogen sulfide → L-cysteine + acetate + H+  (cytosol)
   Genes: (SF2476) or (SF2469)

alkane biosynthesis I
1. bifunctional 2-acylglycerophosphoethanolamine acyltransferase/acyl-acyl carrier protein synthetase
   a long-chain fatty acid + a soluble [acyl-carrier protein] + ATP → a long-chain fatty acyl-[acyl-carrier protein] + AMP + diphosphate  (cytosol)
   Genes: SF2846

fatty acid beta-oxidation (peroxisome, yeast)
1. 2,3,4-saturated fatty acyl-CoA synthetase
   a 2,3,4-saturated fatty acid + CoA + ATP → a 2,3,4-saturated fatty acyl CoA + diphosphate + AMP  (cytosol)
   Genes: SF1423
2. acetyl-CoA acetyltransferase
   CoA + a 2,3,4-saturated 3-oxoacyl-CoA → a 2,3,4-saturated fatty acyl CoA + acetyl-CoA  (cytosol)
   Genes: (SF3921) or (SF2420)

4-aminobenzoate biosynthesis
1. para-aminobenzoate synthase component I
   chorismate + L-glutamine ⇌ 4-amino-4-deoxychorismate + L-glutamate  (cytosol)
   Genes: (SF3379) or (SF1416)
2. 4-amino-4-deoxychorismate lyase
   4-amino-4-deoxychorismate → H+ + 4-aminobenzoate + pyruvate  (cytosol)
   Genes: SF1100

4-aminobenzoate biosynthesis II
1. 4-amino-4-deoxychorismate lyase
   4-amino-4-deoxychorismate → H+ + 4-aminobenzoate + pyruvate  (cytosol)
   Genes: SF1100

adenine and adenosine salvage I
1. purine nucleoside phosphorylase
   adenosine + phosphate ⇌ adenine + α-D-ribose-1-phosphate  (cytosol)
   Genes: SF4416
2. adenine phosphoribosyltransferase
   adenine + 5-phospho-α-D-ribose 1-diphosphate → AMP + diphosphate  (cytosol)
   Genes: SF0414

(aminomethyl)phosphonate degradation
1. adenine phosphoribosyltransferase
   adenine + 5-phospho-α-D-ribose 1-diphosphate → AMP + diphosphate  (cytosol)
   Genes: SF0414
2. inorganic pyrophosphatase
   H2O + diphosphate → H+ + 2 phosphate  (cytosol)
   Genes: SF4264

glyphosate degradation III
1. adenine phosphoribosyltransferase
   adenine + 5-phospho-α-D-ribose 1-diphosphate → AMP + diphosphate  (cytosol)
   Genes: SF0414
2. inorganic pyrophosphatase
   H2O + diphosphate → H+ + 2 phosphate  (cytosol)
   Genes: SF4264

adenine and adenosine salvage II
1. adenine phosphoribosyltransferase
   adenine + 5-phospho-α-D-ribose 1-diphosphate → AMP + diphosphate  (cytosol)
   Genes: SF0414

sulfate activation for sulfonation
1. sulfate adenylyltransferase
   H+ + ATP + sulfate ⇌ adenosine 5'-phosphosulfate + diphosphate  (cytosol)
   Genes: (SF2775) or (SF2774)
2. adenylylsulfate kinase
   adenosine 5'-phosphosulfate + ATP → H+ + 3'-phosphoadenylyl-sulfate + ADP  (cytosol)
   Genes: (SF2774) or (SF2773)

menaquinol-8 biosynthesis
1. ubiquinone/menaquinone biosynthesis methyltransferase ubiE
   S-adenosyl-L-methionine + demethylmenaquinol-8 → menaquinol-8 + H+ + S-adenosyl-L-homocysteine  (cytosol)
   Genes: SF3911

adenosine deoxyribonucleotides de novo biosynthesis
1. ADP reductase
   ADP + a reduced thioredoxin → dADP + an oxidized thioredoxin + H2O  (cytosol)
   Genes: (SF2703) or (SF2316) or (SF2704) or (SF2317)
2. nucleoside diphosphate kinase
   dADP + ATP → dATP + ADP  (cytosol)
   Genes: SF2564

L-arginine degradation III (arginine decarboxylase/agmatinase pathway)
1. biodegradative arginine decarboxylase
   L-arginine + H+ → agmatine + CO2  (cytosol)
   Genes: (SF4106) or (SF2931)
2. agmatinase
   H2O + agmatine → urea + putrescine  (cytosol)
   Genes: SF2927

putrescine biosynthesis I
1. biodegradative arginine decarboxylase
   L-arginine + H+ → agmatine + CO2  (cytosol)
   Genes: (SF4106) or (SF2931)
2. agmatinase
   H2O + agmatine → urea + putrescine  (cytosol)
   Genes: SF2927

L-threonine degradation II
1. 2-amino-3-ketobutyrate coenzyme A ligase
   glycine + acetyl-CoA ⇌ L-2-amino-3-oxobutanoate + CoA  (cytosol)
   Genes: SF3657
2. threonine 3-dehydrogenase
   L-threonine + NAD+ → L-2-amino-3-oxobutanoate + NADH + H+  (cytosol)
   Genes: SF3656

PWY-8072
1. alanine racemase 1
   L-alanine ⇌ D-alanine  (cytosol)
   Genes: (SF4152) or (SF1179)

ansatrienin biosynthesis
1. alanine racemase 1
   L-alanine ⇌ D-alanine  (cytosol)
   Genes: (SF4152) or (SF1179)

L-alanine degradation I
1. alanine racemase 1
   L-alanine ⇌ D-alanine  (cytosol)
   Genes: (SF4152) or (SF1179)

pyruvate fermentation to ethanol II
1. hypothetical protein
   ethanol + NAD+ ⇌ acetaldehyde + NADH + H+  (cytosol)
   Genes: (SF3627) or (SF1747)

acetaldehyde biosynthesis I
1. hypothetical protein
   ethanol + NAD+ ⇌ acetaldehyde + NADH + H+  (cytosol)
   Genes: (SF3627) or (SF1747)

ethanol degradation II
1. hypothetical protein
   ethanol + NAD+ ⇌ acetaldehyde + NADH + H+  (cytosol)
   Genes: (SF3627) or (SF1747)

trehalose degradation VI (periplasmic)
1. probable cytoplasmic trehalase
   α,α-trehalose + H2O → β-D-glucopyranose + α-D-glucopyranose  (cytosol)
   Genes: (SF3550) or (SF1200)
2. aldose 1-epimerase
   α-D-glucopyranose ⇌ β-D-glucopyranose  (cytosol)
   Genes: SF0548

plasmalogen biosynthesis I (aerobic)
1. hypothetical protein
   a 1-long-chain acyl-glycerone 3-phosphate + a long-chain fatty alcohol → a 1-alkyl-glycerone 3-phosphate + a long-chain fatty acid + H+  (cytosol)
   Genes: SF2788

allantoin degradation to ureidoglycolate II (ammonia producing)
1. allantoate amidohydrolase
   2 H+ + allantoate + H2O → (S)-ureidoglycine + ammonium + CO2  (cytosol)
   Genes: SF0450

melibiose degradation
1. alpha-galactosidase monomer, subunit of alpha-galactosidase
   melibiose + H2O → Galactose + D-glucopyranose  (cytosol)
   Genes: (SF4104) or (SF1736)

putrescine degradation IV
1. hypothetical protein YgaF
   4-aminobutanal + NAD+ + H2O → 4-aminobutanoate + NADH + 2 H+  (cytosol)
   Genes: (SF4383) or (SF2687)

putrescine degradation V
1. hypothetical protein YgaF
   4-aminobutanal + NAD+ + H2O → 4-aminobutanoate + NADH + 2 H+  (cytosol)
   Genes: (SF4383) or (SF2687)

putrescine degradation I
1. hypothetical protein YgaF
   4-aminobutanal + NAD+ + H2O → 4-aminobutanoate + NADH + 2 H+  (cytosol)
   Genes: (SF4383) or (SF2687)

adenosine nucleotides degradation III
1. AMP nucleosidase
   AMP + H2O → D-ribofuranose 5-phosphate + adenine  (cytosol)
   Genes: SF2053

acridone alkaloid biosynthesis
1. putative salicylate synthetase
   chorismate + L-glutamine ⇌ H+ + anthranilate + L-glutamate + pyruvate  (cytosol)
   Genes: (SF1266) or (SF1267)

4-hydroxy-2(1H)-quinolone biosynthesis
1. putative salicylate synthetase
   chorismate + L-glutamine ⇌ H+ + anthranilate + L-glutamate + pyruvate  (cytosol)
   Genes: (SF1266) or (SF1267)

arginine dependent acid resistance
1. biodegradative arginine decarboxylase
   L-arginine + H+ → agmatine + CO2  (cytosol)
   Genes: (SF4106) or (SF2931)

putrescine biosynthesis II
1. biodegradative arginine decarboxylase
   L-arginine + H+ → agmatine + CO2  (cytosol)
   Genes: (SF4106) or (SF2931)

L-arginine degradation IV (arginine decarboxylase/agmatine deiminase pathway)
1. biodegradative arginine decarboxylase
   L-arginine + H+ → agmatine + CO2  (cytosol)
   Genes: (SF4106) or (SF2931)

spermidine biosynthesis III
1. biodegradative arginine decarboxylase
   L-arginine + H+ → agmatine + CO2  (cytosol)
   Genes: (SF4106) or (SF2931)
2. S-adenosylmethionine decarboxylase proenzyme
   S-adenosyl-L-methionine + H+ → CO2 + S-adenosyl 3-(methylsulfanyl)propylamine  (cytosol)
   Genes: SF0117

nitric oxide biosynthesis II (mammals)
1. argininosuccinate synthetase
   L-aspartate + ATP + L-citrulline → H+ + L-arginino-succinate + diphosphate + AMP  (cytosol)
   Genes: SF3213
2. argininosuccinate lyase
   L-arginino-succinate ⇌ fumarate + L-arginine  (cytosol)
   Genes: SF4037

parathion degradation
1. putative phosphotriesterase-related protein
   parathion + H2O → 2 H+ + diethylthiophosphate + 4-nitrophenol  (cytosol)
   Genes: SF3397

L-asparagine biosynthesis II
1. glutamine-hydrolyzing asparagine synthetase B
   ATP + L-aspartate + ammonium → diphosphate + AMP + L-asparagine + H+  (cytosol)
   Genes: (SF3824) or (SF0619)

L-asparagine biosynthesis I
1. glutamine-hydrolyzing asparagine synthetase B
   ATP + L-aspartate + L-glutamine + H2O → AMP + diphosphate + L-asparagine + L-glutamate + H+  (cytosol)
   Genes: SF0619

L-glutamate degradation II
1. putative aminotransferase
   L-aspartate + 2-oxoglutarate ⇌ oxaloacetate + L-glutamate  (cytosol)
   Genes: (SF2366) or (SF0925) or (SF2445)
2. aspartate ammonia-lyase (aspartase)
   L-aspartate ⇌ fumarate + ammonium  (cytosol)
   Genes: SF4293

L-aspartate degradation I
1. putative aminotransferase
   L-aspartate + 2-oxoglutarate ⇌ oxaloacetate + L-glutamate  (cytosol)
   Genes: (SF2366) or (SF0925) or (SF2445)

L-asparagine degradation III (mammalian)
1. L-asparaginase I
   L-asparagine + H2O → L-aspartate + ammonium  (cytosol)
   Genes: (SF1456) or (SF0778) or (SF2954)
2. putative aminotransferase
   L-aspartate + 2-oxoglutarate ⇌ oxaloacetate + L-glutamate  (cytosol)
   Genes: (SF2366) or (SF0925) or (SF2445)

L-aspartate degradation II
1. putative aminotransferase
   L-aspartate + 2-oxoglutarate ⇌ oxaloacetate + L-glutamate  (cytosol)
   Genes: (SF2366) or (SF0925) or (SF2445)
2. malate dehydrogenase
   (S)-malate + NAD+ ⇌ oxaloacetate + NADH + H+  (cytosol)
   Genes: (SF0751) or (SF3619) or (SF1746) or (SF3276)

L-aspartate biosynthesis
1. putative aminotransferase
   L-aspartate + 2-oxoglutarate ⇌ oxaloacetate + L-glutamate  (cytosol)
   Genes: (SF2366) or (SF0925) or (SF2445)

superpathway of L-aspartate and L-asparagine biosynthesis
1. L-asparaginase I
   L-asparagine + H2O → L-aspartate + ammonium  (cytosol)
   Genes: (SF1456) or (SF0778) or (SF2954)
2. aspartate ammonia-lyase (aspartase)
   L-aspartate ⇌ fumarate + ammonium  (cytosol)
   Genes: SF4293

L-asparagine degradation I
1. L-asparaginase I
   L-asparagine + H2O → L-aspartate + ammonium  (cytosol)
   Genes: (SF1456) or (SF0778) or (SF2954)

platensimycin biosynthesis
1. USG-1 protein
   NADP+ + L-aspartate 4-semialdehyde + phosphate ⇌ L-aspartyl-4-phosphate + NADPH + H+  (cytosol)
   Genes: (SF2395) or (SF3456)
2. aspartokinase I
   L-aspartate + ATP → L-aspartyl-4-phosphate + ADP  (cytosol)
   Genes: (SF4181) or (SF0002) or (SF4018) or (SF2503)

3-dehydroquinate biosynthesis II (archaea)
1. USG-1 protein
   NADP+ + L-aspartate 4-semialdehyde + phosphate ⇌ L-aspartyl-4-phosphate + NADPH + H+  (cytosol)
   Genes: (SF2395) or (SF3456)
2. aspartokinase I
   L-aspartate + ATP → L-aspartyl-4-phosphate + ADP  (cytosol)
   Genes: (SF4181) or (SF0002) or (SF4018) or (SF2503)

grixazone biosynthesis
1. USG-1 protein
   NADP+ + L-aspartate 4-semialdehyde + phosphate ⇌ L-aspartyl-4-phosphate + NADPH + H+  (cytosol)
   Genes: (SF2395) or (SF3456)
2. aspartokinase I
   L-aspartate + ATP → L-aspartyl-4-phosphate + ADP  (cytosol)
   Genes: (SF4181) or (SF0002) or (SF4018) or (SF2503)

spermidine biosynthesis II
1. USG-1 protein
   NADP+ + L-aspartate 4-semialdehyde + phosphate ⇌ L-aspartyl-4-phosphate + NADPH + H+  (cytosol)
   Genes: (SF2395) or (SF3456)
2. aspartokinase I
   L-aspartate + ATP → L-aspartyl-4-phosphate + ADP  (cytosol)
   Genes: (SF4181) or (SF0002) or (SF4018) or (SF2503)

ectoine biosynthesis
1. USG-1 protein
   NADP+ + L-aspartate 4-semialdehyde + phosphate ⇌ L-aspartyl-4-phosphate + NADPH + H+  (cytosol)
   Genes: (SF2395) or (SF3456)
2. aspartokinase I
   L-aspartate + ATP → L-aspartyl-4-phosphate + ADP  (cytosol)
   Genes: (SF4181) or (SF0002) or (SF4018) or (SF2503)

L-methionine biosynthesis IV
1. USG-1 protein
   NADP+ + L-aspartate 4-semialdehyde + phosphate ⇌ L-aspartyl-4-phosphate + NADPH + H+  (cytosol)
   Genes: (SF2395) or (SF3456)
2. aspartokinase I
   L-aspartate + ATP → L-aspartyl-4-phosphate + ADP  (cytosol)
   Genes: (SF4181) or (SF0002) or (SF4018) or (SF2503)

norspermidine biosynthesis
1. USG-1 protein
   NADP+ + L-aspartate 4-semialdehyde + phosphate ⇌ L-aspartyl-4-phosphate + NADPH + H+  (cytosol)
   Genes: (SF2395) or (SF3456)
2. aspartokinase I
   L-aspartate + ATP → L-aspartyl-4-phosphate + ADP  (cytosol)
   Genes: (SF4181) or (SF0002) or (SF4018) or (SF2503)

beta-alanine biosynthesis III
1. aspartate 1-decarboxylase
   H+ + L-aspartate → β-alanine + CO2  (cytosol)
   Genes: SF0128

ATP biosynthesis
1. glutamate-aspartate symport protein
   ATP [cytosol] + H2O [cytosol] + 3 H+ [cytosol] ⇌ ADP [cytosol] + phosphate [cytosol] + 4 H+ [extracellular]
   Genes: (SF1986) or (SF3811) or (SF3814) or (SF3818) or (SF3816) or (SF3812) or (SF3815) or (SF3813) or (SF2579) or (SF3817) or (SF0558)